Valine, leucine and isoleucine degradation in Gardnerella vaginalis
Subsystem of 2702.168 (emmamglass/bacterialvaginosis_interactions), a genome-scale metabolic model of Gardnerella vaginalis. It holds 4 reactions and 3 genes.
The model file names no subsystems; reactions are grouped by the subsystem or pathway that their identifiers have in BiGG, VMH, KEGG or MetaCyc, so a group may be only a fragment of its pathway.
The model names genes by KEGG entries, such as gvg:HMPREF0421_21230. These are probably homologs, not this organism's own genes.

reaction | equation | compartment | EC | gene rule | PMID
rxn20619_c: Propionyl-Coa Carboxylase | Propionyl-CoA + ATP + H2CO3 -> D-methylmalonyl-CoA + ADP + Phosphate + H+ | cytosol | 6.4.1.3 | gvg:HMPREF0421_21230 or gvh:HMPREF9231_0304 | -
rxn38055_c: Valine Transaminase | L-Valine + 2-Oxoglutarate <-> 3-Methyl-2-oxobutanoate + L-Glutamate | cytosol | 2.6.1.42, 2.6.1.6 | gva:HMPREF0424_0858 | -
rxn38053_c: Isoleucine Transaminase | L-Isoleucine + 2-Oxoglutarate <-> 3MOP + L-Glutamate | cytosol | 2.6.1.42 | gva:HMPREF0424_0858 | -
rxn38054_c: BRANCHED-CHAINAMINOTRANSFERLEU-RXN | L-Leucine + 2-Oxoglutarate <-> 4MOP + L-Glutamate | cytosol | 2.6.1.42, 2.6.1.6, 2.6.1.67 | gva:HMPREF0424_0858 | -